One subsystem of Alcanivorax-pacificus (paromita98/RECONSTRUCTION-OF-GENOME-SCALE-METABOLIC-MODEL), a genome-scale metabolic model of Isoalcanivorax pacificus: 13 reactions and 2 genes.

1. glutathione gamma-glutamylaminopeptidase, EC 3.4.19.13
   H2O + GSH → L-Glutamate + Cys-Gly  (cytosol)
   Genes: NZ_CP004387_1_117918_116449

2. L-alanyl-gamma-L-glutamate peptidase, EC 3.4.13.18
   H2O + L-alanine-L-glutamate ⇌ L-Glutamate + L-Alanine  (cytosol)
   Genes: NZ_CP004387_1_757253_755775

3. L-cysteinylglycine dipeptidase, EC 3.4.11.1, 3.4.1.1
   H2O + Cys-Gly → Glycine + L-Cysteine  (cytosol)
   Genes: NZ_CP004387_1_757253_755775

4. Nalpha-(beta-alanyl)-L-histidine hydrolase, EC 3.4.13.18
   H2O + Carnosine ⇌ beta-Alanine + L-Histidine  (cytosol)
   Genes: NZ_CP004387_1_757253_755775

5. alpha-Aminobutyryl histidine hydrolase, EC 3.4.13.18
   H2O + Homocarnosine ⇌ L-Histidine + GABA  (cytosol)
   Genes: NZ_CP004387_1_757253_755775

6. aminopeptidase, EC 3.4.13.18
   H2O + ala-L-asp-L → L-Alanine + L-Aspartate  (cytosol)
   Genes: NZ_CP004387_1_757253_755775

7. aminopeptidase, EC 3.4.13.18
   H2O + Gly-Met → L-Methionine + Glycine  (cytosol)
   Genes: NZ_CP004387_1_757253_755775

8. aminopeptidase, EC 3.4.13.18
   H2O + gly-asp-L → L-Aspartate + Glycine  (cytosol)
   Genes: NZ_CP004387_1_757253_755775

9. aminopeptidase, EC 3.4.13.18
   H2O + Ala-Gln → L-Glutamine + L-Alanine  (cytosol)
   Genes: NZ_CP004387_1_757253_755775

10. aminopeptidase, EC 3.4.13.18
   H2O + L-alanylglycine → L-Alanine + Glycine  (cytosol)
   Genes: NZ_CP004387_1_757253_755775

11. aminopeptidase, EC 3.4.13.18
   H2O + Ala-His → L-Alanine + L-Histidine  (cytosol)
   Genes: NZ_CP004387_1_757253_755775

12. aminopeptidase, EC 3.4.13.18
   H2O + Ala-Leu → L-Alanine + L-Leucine  (cytosol)
   Genes: NZ_CP004387_1_757253_755775

13. aminopeptidase, EC 3.4.13.18
   H2O + Gly-Gln → L-Glutamine + Glycine  (cytosol)
   Genes: NZ_CP004387_1_757253_755775

Subsystem: glutathione degradation (DUG pathway-yeast)